Glucosinolate biosynthesis in Acidothermus cellulolyticus (strain ATCC 43068 / 11B)
Subsystem of Path2Models BMID000000141037, a genome-scale metabolic model of Acidothermus cellulolyticus (strain ATCC 43068 / 11B). It holds 3 reactions and 2 genes.
The model assigns no subsystems; reactions are grouped by the KEGG pathway of their KEGG reaction, so a group may be only a fragment of its pathway. Arrows are two-way because the pipeline did not curate directions.

- 3-methyl-2-oxobutanoate + L-glutamate <-> L-valine zwitterion + 2-oxoglutarate in the intracellular. L-Valine:2-oxoglutarate aminotransferase (EC 2.6.1.42, 2.6.1.6), encoded by Acel_0711 or MetaCyc_GIXW_725_MONOMER.
- 2-oxoglutarate + L-isoleucine zwitterion <-> (S)-3-methyl-2-oxovalerate + L-glutamate in the intracellular. L-Isoleucine:2-oxoglutarate aminotransferase (EC 2.6.1.42, 2.6.1.67), encoded by Acel_0711 or MetaCyc_GIXW_725_MONOMER.
- 4-methyl-2-oxopentanoate + L-glutamate <-> L-leucine zwitterion + 2-oxoglutarate in the intracellular. L-Leucine:2-oxoglutarate aminotransferase (EC 2.6.1.42, 2.6.1.6, 2.6.1.67), encoded by Acel_0711 or MetaCyc_GIXW_725_MONOMER.

Genes: Acel_0711, MetaCyc_GIXW_725_MONOMER